A KEGG organism pathway
Organism: Anaeromyxobacter dehalogenans 2CP-C (Prokaryotes > Bacteria > Myxococcota > Anaeromyxobacter)
Derived from the reference map by orthology, which does not show that the pathway is active here.

[Reaction sequence 1 (genes listed for only part of it)]
(1) Sulfur-carrier protein => Adenylyl-[sulfur-carrier protein]. Reaction R07459. No gene is listed for this step.
(2) Adenylyl-[sulfur-carrier protein] => Thiocarboxy-[sulfur-carrier protein]. Reaction R07461. No gene is listed for this step.
(3) New starting compound: Glycine => Iminoglycine. Glycine + Oxygen <=> Iminoglycine + Hydrogen peroxide (R07463, EC 1.4.3.19). Catalysed by glycine oxidase: Adeh_0139.
(4) 1-Deoxy-D-xylulose 5-phosphate + Iminoglycine + Thiocarboxy-[sulfur-carrier protein] => 2-[(2R,5Z)-2-Carboxy-4-methylthiazol-5(2H)-ylidene]ethyl phosphate. 1-Deoxy-D-xylulose 5-phosphate + Iminoglycine + Thiocarboxy-[sulfur-carrier protein] <=> 2-[(2R,5Z)-2-Carboxy-4-methylthiazol-5(2H)-ylidene]ethyl phosphate + Sulfur-carrier protein + 2 H2O (R10247, EC 2.8.1.10). Catalysed by thiazole synthase: Adeh_2518.
(5) 2-[(2R,5Z)-2-Carboxy-4-methylthiazol-5(2H)-ylidene]ethyl phosphate => 2-(2-Carboxy-4-methylthiazol-5-yl)ethyl phosphate. Reaction R09977. No gene is listed for this step.
(6) New starting compound: Aminoimidazole ribotide => 4-Amino-2-methyl-5-(phosphooxymethyl)pyrimidine. Aminoimidazole ribotide + S-Adenosyl-L-methionine <=> 4-Amino-2-methyl-5-(phosphooxymethyl)pyrimidine + 5'-Deoxyadenosine + L-Methionine + Formate + CO (R03472, EC 4.1.99.17). Catalysed by phosphomethylpyrimidine synthase: Adeh_1643.
(7) 4-Amino-2-methyl-5-(phosphooxymethyl)pyrimidine => 4-Amino-5-hydroxymethyl-2-methylpyrimidine diphosphate. ATP + 4-Amino-2-methyl-5-(phosphooxymethyl)pyrimidine <=> ADP + 4-Amino-5-hydroxymethyl-2-methylpyrimidine diphosphate (R04509, EC 2.7.4.7). Catalysed by hydroxymethylpyrimidine/phosphomethylpyrimidine kinase: Adeh_2049.
(8) 4-Amino-5-hydroxymethyl-2-methylpyrimidine diphosphate + 2-(2-Carboxy-4-methylthiazol-5-yl)ethyl phosphate => Thiamin monophosphate. 4-Amino-5-hydroxymethyl-2-methylpyrimidine diphosphate + 2-(2-Carboxy-4-methylthiazol-5-yl)ethyl phosphate <=> Thiamin monophosphate + Diphosphate + CO2 (R10712, EC 2.5.1.3). Catalysed by thiamine-phosphate pyrophosphorylase: Adeh_0075, Adeh_2516.
(9) Thiamin monophosphate => Thiamin diphosphate. ATP + Thiamin monophosphate <=> ADP + Thiamin diphosphate (R00617, EC 2.7.4.16). Catalysed by thiamine-monophosphate kinase: Adeh_4320.

[Reaction sequence 2 (genes listed for only part of it)]
(1) 5-(2-Hydroxyethyl)-4-methylthiazole => 4-Methyl-5-(2-phosphooxyethyl)thiazole. Reaction R04448. No gene is listed for this step.
(2) New starting compound: 4-Amino-5-hydroxymethyl-2-methylpyrimidine => 4-Amino-2-methyl-5-(phosphooxymethyl)pyrimidine. ATP + 4-Amino-5-hydroxymethyl-2-methylpyrimidine <=> ADP + 4-Amino-2-methyl-5-(phosphooxymethyl)pyrimidine (R03471, EC 2.7.1.49). Catalysed by hydroxymethylpyrimidine/phosphomethylpyrimidine kinase: Adeh_2049.
(3) 4-Amino-2-methyl-5-(phosphooxymethyl)pyrimidine => 4-Amino-5-hydroxymethyl-2-methylpyrimidine diphosphate. Reaction R04509 (Adeh_2049), as in step 7 of reaction sequence 1.
(4) 4-Amino-5-hydroxymethyl-2-methylpyrimidine diphosphate + 4-Methyl-5-(2-phosphooxyethyl)thiazole => Thiamin monophosphate. 4-Amino-5-hydroxymethyl-2-methylpyrimidine diphosphate + 4-Methyl-5-(2-phosphooxyethyl)thiazole <=> Diphosphate + Thiamin monophosphate (R03223, EC 2.5.1.3). Catalysed by thiamine-phosphate pyrophosphorylase: Adeh_0075, Adeh_2516.

[Further reactions]
  Thiamin monophosphate => Thiamine. Thiamin monophosphate + H2O <=> Thiamine + Orthophosphate (R02135, EC 3.1.3.1, 3.1.3.100). Catalysed by alkaline phosphatase: Adeh_0981, Adeh_0982; ribosome biogenesis GTPase / thiamine phosphate phosphatase: Adeh_3133.
  Thiamin diphosphate => Thiamin monophosphate. Thiamin diphosphate + H2O <=> Thiamin monophosphate + Orthophosphate (R00615, EC 3.6.1.-). Catalysed by ribosome biogenesis GTPase / thiamine phosphate phosphatase: Adeh_3133.
  Thiamin diphosphate => Thiamin triphosphate. Thiamin diphosphate + ADP <=> Thiamin triphosphate + AMP (R11319, EC 2.7.4.3). Catalysed by adenylate kinase: Adeh_1925.
  D-Glyceraldehyde 3-phosphate + Pyruvate => 1-Deoxy-D-xylulose 5-phosphate. Pyruvate + D-Glyceraldehyde 3-phosphate <=> 1-Deoxy-D-xylulose 5-phosphate + CO2 (R05636, EC 2.2.1.7). Catalysed by 1-deoxy-D-xylulose-5-phosphate synthase: Adeh_1097.
  [Enzyme]-cysteine + L-Cysteine => [Enzyme]-S-sulfanylcysteine. [Enzyme]-cysteine + L-Cysteine <=> [Enzyme]-S-sulfanylcysteine + L-Alanine (R07460, EC 2.8.1.7). Catalysed by cysteine desulfurase: Adeh_0592, Adeh_1048.

The pathway described above: Thiamine metabolism - Anaeromyxobacter dehalogenans 2CP-C
KEGG pathway ade00730
Class: Metabolism > Metabolism of cofactors and vitamins
